Cardiolipin Biosynthesis CL(18:0/18:4(6Z,9Z,12Z,15Z)/18:0/16:0) (SMP0650744)

Organism: Rattus norvegicus
Category: Metabolite Pathway / Metabolic
Propagated by homology from SMP0212837

Summary:
Cardiolipin (CL) is an important component of the inner mitochondrial membrane where it constitutes about 20% of the total lipid composition. It is essential for the optimal function of numerous enzymes that are involved in mitochondrial energy metabolism (Wikipedia). Cardiolipin biosynthesis occurs mainly in the mitochondria, but there also exists an alternative synthesis route for CDP-diacylglycerol that takes place in the endoplasmic reticulum. This second route may supplement this pathway. All membrane-localized enzymes are coloured dark green in the image. First, dihydroxyacetone phosphate (or glycerone phosphate) from glycolysis is used by the cytosolic enzyme glycerol-3-phosphate dehydrogenase [NAD(+)] to synthesize sn-glycerol 3-phosphate. Second, the mitochondrial outer membrane enzyme glycerol-3-phosphate acyltransferase esterifies an acyl-group to the sn-1 position of sn-glycerol 3-phosphate to form 1-acyl-sn-glycerol 3-phosphate (lysophosphatidic acid or LPA). Third, the enzyme 1-acyl-sn-glycerol-3-phosphate acyltransferase converts LPA into phosphatidic acid (PA or 1,2-diacyl-sn-glycerol 3-phosphate) by esterifying an acyl-group to the sn-2 position of the glycerol backbone. PA is then transferred to the inner mitochondrial membrane to continue cardiolipin synthesis. Fourth, magnesium-dependent phosphatidate cytidylyltransferase catalyzes the conversion of PA into CDP-diacylglycerol. Fifth, CDP-diacylglycerol--glycerol-3-phosphate 3-phosphatidyltransferase synthesizes phosphatidylglycerophosphate (PGP). Sixth, phosphatidylglycerophosphatase and protein-tyrosine phosphatase dephosphorylates PGP to form phosphatidylglycerol (PG). Last, cardiolipin synthase catalyzes the synthesis of cardiolipin by transferring a phosphatidyl group from a second CDP-diacylglycerol to PG. It requires a divalent metal cation cofactor.

References:
PMID 15057822, PMID 22673903, PMID 15489334, PMID 15632090